# Methane metabolism - Listeria monocytogenes SLCC2376 (serotype 4c)
KEGG pathway lmon00680
Organism: Listeria monocytogenes SLCC2376 (serotype 4c) (Prokaryotes > Bacteria > Bacilli > Listeria)
Projected from a reference pathway through KEGG orthologs, so not all of it need apply to this organism.
Class: Metabolism > Energy metabolism

[Serine biosynthesis, glycerate-3P => serine (module M00020, partly present)]
(1) 3-Phospho-D-glycerate => 3-Phosphonooxypyruvate. 3-Phospho-D-glycerate + NAD+ <=> 3-Phosphonooxypyruvate + NADH + H+ (R01513, EC 1.1.1.95). Catalysed by D-3-phosphoglycerate dehydrogenase / 2-oxoglutarate reductase: LMOSLCC2376_2723.
(2) 3-Phosphonooxypyruvate => O-Phospho-L-serine. O-Phospho-L-serine + 2-Oxoglutarate <=> 3-Phosphonooxypyruvate + L-Glutamate (R04173, EC 2.6.1.52). Catalysed by phosphoserine aminotransferase: serC (LMOSLCC2376_2724).
(3) O-Phospho-L-serine => L-Serine. Reaction R00582. No gene is listed for this step.

[Formaldehyde assimilation, ribulose monophosphate pathway (module M00345, partly present)]
(1) D-Ribulose 5-phosphate + Formaldehyde => D-arabino-Hex-3-ulose 6-phosphate. Reaction R05338. No gene is listed for this step.
(2) D-arabino-Hex-3-ulose 6-phosphate => D-Fructose 6-phosphate. Reaction R05339. No gene is listed for this step.
(3) D-Fructose 6-phosphate => D-Fructose 1,6-bisphosphate. ATP + D-Fructose 6-phosphate <=> ADP + D-Fructose 1,6-bisphosphate (R00756, EC 2.7.1.11). Catalysed by 6-phosphofructokinase 1: pfk (LMOSLCC2376_1528).
(4) D-Fructose 1,6-bisphosphate <=> D-Glyceraldehyde 3-phosphate. D-Fructose 1,6-bisphosphate <=> Glycerone phosphate + D-Glyceraldehyde 3-phosphate (R01068, EC 4.1.2.13). Catalysed by fructose-bisphosphate aldolase, class II: LMOSLCC2376_2089, LMOSLCC2376_0340, LMOSLCC2376_2088.

[Further reactions]
Glycine => L-Serine. 5,10-Methylenetetrahydrofolate + Glycine + H2O <=> Tetrahydrofolate + L-Serine (R00945, EC 2.1.2.1). Catalysed by glycine hydroxymethyltransferase: glyA (LMOSLCC2376_2433).
2-Phospho-D-glycerate <=> Phosphoenolpyruvate. 2-Phospho-D-glycerate <=> Phosphoenolpyruvate + H2O (R00658, EC 4.2.1.11). Catalysed by enolase 1/2/3: eno (LMOSLCC2376_2347).
Acetate <=> Acetyl phosphate. ATP + Acetate <=> ADP + Acetyl phosphate (R00315, EC 2.7.2.1). Catalysed by acetate kinase: ackA-2 (LMOSLCC2376_1539), ackA-1 (LMOSLCC2376_1119).
Acetyl phosphate <=> Acetyl-CoA. Acetyl-CoA + Orthophosphate <=> CoA + Acetyl phosphate (R00230, EC 2.3.1.8). Catalysed by phosphate acetyltransferase: pta (LMOSLCC2376_2059).
Acetate <=> Acetyl-CoA. ATP + Acetate + CoA <=> AMP + Diphosphate + Acetyl-CoA (R00235, EC 6.2.1.1). Catalysed by acetyl-CoA synthetase: acsA (LMOSLCC2376_2615).
D-Fructose 1,6-bisphosphate => D-Fructose 6-phosphate. D-Fructose 1,6-bisphosphate + H2O <=> D-Fructose 6-phosphate + Orthophosphate (R00762, EC 3.1.3.11). Catalysed by fructose-1,6-bisphosphatase III: fbp (LMOSLCC2376_0795).
L-Serine => 5,10-Methylenetetrahydromethanopterin. L-Serine + 5,6,7,8-Tetrahydromethanopterin <=> 5,10-Methylenetetrahydromethanopterin + Glycine + H2O (R09099, EC 2.1.2.1). Catalysed by glycine hydroxymethyltransferase: glyA.
2-Phospho-D-glycerate <=> 3-Phospho-D-glycerate (R01518, EC 5.4.2.11, 5.4.2.12). Catalysed by 2,3-bisphosphoglycerate-dependent phosphoglycerate mutase: gpm (LMOSLCC2376_2163); 2,3-bisphosphoglycerate-independent phosphoglycerate mutase: pgm (LMOSLCC2376_2348).
Formate => CO2. Formate + NAD+ <=> H+ + CO2 + NADH (R00519, EC 1.17.1.9). Catalysed by formate dehydrogenase major subunit: fdhF (LMOSLCC2376_2482).
